Cardiolipin Biosynthesis CL(i-13:0/i-16:0/i-16:0/a-25:0)[rac] (SMP0444173)

Organism: Homo sapiens
Category: Metabolite Pathway / Metabolic

Description
Cardiolipin (CL) is an important component of the inner mitochondrial membrane where it constitutes about 20% of the total lipid composition. It is essential for the optimal function of numerous enzymes that are involved in mitochondrial energy metabolism (Wikipedia). Cardiolipin biosynthesis occurs mainly in the mitochondria, but there also exists an alternative synthesis route for CDP-diacylglycerol that takes place in the endoplasmic reticulum. This second route may supplement this pathway. All membrane-localized enzymes are coloured dark green in the image. First, dihydroxyacetone phosphate (or glycerone phosphate) from glycolysis is used by the cytosolic enzyme glycerol-3-phosphate dehydrogenase [NAD(+)] to synthesize sn-glycerol 3-phosphate. Second, the mitochondrial outer membrane enzyme glycerol-3-phosphate acyltransferase esterifies an acyl-group to the sn-1 position of sn-glycerol 3-phosphate to form 1-acyl-sn-glycerol 3-phosphate (lysophosphatidic acid or LPA). Third, the enzyme 1-acyl-sn-glycerol-3-phosphate acyltransferase converts LPA into phosphatidic acid (PA or 1,2-diacyl-sn-glycerol 3-phosphate) by esterifying an acyl-group to the sn-2 position of the glycerol backbone. PA is then transferred to the inner mitochondrial membrane to continue cardiolipin synthesis. Fourth, magnesium-dependent phosphatidate cytidylyltransferase catalyzes the conversion of PA into CDP-diacylglycerol. Fifth, CDP-diacylglycerol--glycerol-3-phosphate 3-phosphatidyltransferase synthesizes phosphatidylglycerophosphate (PGP). Sixth, phosphatidylglycerophosphatase and protein-tyrosine phosphatase dephosphorylates PGP to form phosphatidylglycerol (PG). Last, cardiolipin synthase catalyzes the synthesis of cardiolipin by transferring a phosphatidyl group from a second CDP-diacylglycerol to PG. It requires a divalent metal cation cofactor.

References
PMID 16678169, PMID 21173190, PMID 22409430, PMID 18238778, PMID 16460752, PMID 24549054, PMID 7772607, PMID 14702039, PMID 17974005